# Cardiolipin Biosynthesis CL(20:5(5Z,8Z,11Z,14Z,17Z)/20:4(5Z,8Z,11Z,14Z)/20:2(11Z,14Z)/22:5(4Z,7Z,10Z,13Z,16Z)) (SMP0250759)

Organism: Homo sapiens
Category: Metabolite Pathway / Metabolic

## Description
Cardiolipin (CL) is an important component of the inner mitochondrial membrane where it constitutes about 20% of the total lipid composition. It is essential for the optimal function of numerous enzymes that are involved in mitochondrial energy metabolism (Wikipedia). Cardiolipin biosynthesis occurs mainly in the mitochondria, but there also exists an alternative synthesis route for CDP-diacylglycerol that takes place in the endoplasmic reticulum. This second route may supplement this pathway. All membrane-localized enzymes are coloured dark green in the image. First, dihydroxyacetone phosphate (or glycerone phosphate) from glycolysis is used by the cytosolic enzyme glycerol-3-phosphate dehydrogenase [NAD(+)] to synthesize sn-glycerol 3-phosphate. Second, the mitochondrial outer membrane enzyme glycerol-3-phosphate acyltransferase esterifies an acyl-group to the sn-1 position of sn-glycerol 3-phosphate to form 1-acyl-sn-glycerol 3-phosphate (lysophosphatidic acid or LPA). Third, the enzyme 1-acyl-sn-glycerol-3-phosphate acyltransferase converts LPA into phosphatidic acid (PA or 1,2-diacyl-sn-glycerol 3-phosphate) by esterifying an acyl-group to the sn-2 position of the glycerol backbone. PA is then transferred to the inner mitochondrial membrane to continue cardiolipin synthesis. Fourth, magnesium-dependent phosphatidate cytidylyltransferase catalyzes the conversion of PA into CDP-diacylglycerol. Fifth, CDP-diacylglycerol--glycerol-3-phosphate 3-phosphatidyltransferase synthesizes phosphatidylglycerophosphate (PGP). Sixth, phosphatidylglycerophosphatase and protein-tyrosine phosphatase dephosphorylates PGP to form phosphatidylglycerol (PG). Last, cardiolipin synthase catalyzes the synthesis of cardiolipin by transferring a phosphatidyl group from a second CDP-diacylglycerol to PG. It requires a divalent metal cation cofactor.

## Reactions among these elements
1. Dihydroxyacetone phosphate + NADH => Glycerol 3-phosphate + NAD; enzyme: Glycerol-3-phosphate dehydrogenase [NAD(+)], cytoplasmic (GPD1)
2. Eicosapentaenoyl-CoA + Glycerol 3-phosphate => Coenzyme A + LysoPA(20:5(5Z,8Z,11Z,14Z,17Z)/0:0); enzyme: Glycerol-3-phosphate acyltransferase (GPAM)

## Proteins
Glycerol-3-phosphate dehydrogenase [NAD(+)], cytoplasmic (GPD1, P21695); 1-Acyl-sn-glycerol-3-phosphate acyltransferase epsilon (AGPAT5, Q9NUQ2); Phosphatidate cytidylyltransferase 2 (CDS2, O95674); CDP-diacylglycerol--glycerol-3-phosphate 3-phosphatidyltransferase, mitochondrial (PGS1, Q32NB8); Phosphatidylglycerophosphatase and protein-tyrosine phosphatase 1 (PTPMT1, Q8WUK0); Cardiolipin synthase (CRLS1, Q9UJA2); Glycerol-3-phosphate acyltransferase

## Genes in the diagram
GPAM

## Metabolites
Arachidonyl-CoA; Coenzyme A; Cytidine monophosphate; Cytidine triphosphate; Dihydroxyacetone phosphate; Eicosapentaenoyl-CoA; Glycerol 3-phosphate; Hydrogen Ion; LysoPA(20:5(5Z,8Z,11Z,14Z,17Z)/0:0); NAD; NADH; PA(20:5(5Z,8Z,11Z,14Z,17Z)/20:4(5Z,8Z,11Z,14Z)); PG(16:0/16:0); Phosphate; Pyrophosphate; Water

## References
PMID 16678169, PMID 21173190, PMID 22409430, PMID 18238778, PMID 24549054, PMID 7772607, PMID 14702039, PMID 17974005